MAG9 (Sahak212/metabolic_models): benzoate biosynthesis II (CoA-independent, non-beta-oxidative)
Organism: an organism or community that the file does not name
7 reactions and 2 genes.

1. L-phenylalanine ammonia-lyase (trans-cinnamate-forming), EC 4.3.1.23, 4.3.1.25
   L-Phenylalanine → NH3 + (E)-Cinnamate  (cytosol)
   Genes: contig_156_pilon_pilon_11925_13421

2. 4-hydroxybenzaldehyde:NAD+ oxidoreductase, EC 1.2.1.28
   H2O + NAD + p-Hydroxybenzaldehyde ⇌ 2 H+ + NADH + 4-Hydroxybenzoate  (cytosol)
   Genes: contig_201_pilon_pilon_922847_921435

3. Benzaldehyde:NAD+ oxidoreductase, EC 1.2.1.29
   H2O + NAD + Benzaldehyde ⇌ 2 H+ + NADH + Benzoate  (cytosol)
   Genes: contig_201_pilon_pilon_922847_921435

4. p-Methylbenzaldehyde:NADP+ oxidoreductase, EC 1.2.1.28
   H2O + NADP + p-Tolualdehyde ⇌ 2 H+ + NADPH + Toluate  (cytosol)
   Genes: contig_201_pilon_pilon_922847_921435

5. rxn03934, EC 1.2.1.28
   H2O + NADP + o-Tolualdehyde ⇌ 2 H+ + NADPH + o-Toluate  (cytosol)
   Genes: contig_201_pilon_pilon_922847_921435

6. rxn03935, EC 1.2.1.28
   H2O + NADP + m-Tolualdehyde ⇌ 2 H+ + NADPH + m-toluate  (cytosol)
   Genes: contig_201_pilon_pilon_922847_921435

7. 3-hydroxybenzaldehyde:NAD+ oxidoreductase, EC 1.2.1.28
   H2O + NAD + 3-Hydroxybenzaldehyde ⇌ 2 H+ + NADH + 3-Hydroxybenzoate  (cytosol)
   Genes: contig_201_pilon_pilon_922847_921435

Genes: contig_156_pilon_pilon_11925_13421, contig_201_pilon_pilon_922847_921435